One subsystem of C_beijerinckii_13821 (DriesClose/Validation-PaRMMoSaHN), a genome-scale metabolic model of an organism or community that the file does not name: 6 reactions and 6 genes.

reaction | equation | compartment | EC | gene rule | PMID
lactaldehyde:NADP+ oxidoreductase | NADP + Lactaldehyde ⇌ H+ + NADPH + 2-Oxopropanal | cytosol | 1.1.1.283 | EGBHEG_13255 or EGBHEG_14870 | -
Pyruvaldehyde:NAD+ oxidoreductase | H2O + NAD + 2-Oxopropanal → 2 H+ + Pyruvate + NADH | cytosol | 1.2.1.22 | EGBHEG_04120 or EGBHEG_26430 or EGBHEG_26450 | -
(S)-Lactaldehyde:NADP+ oxidoreductase | H+ + NADPH + 2-Oxopropanal → NADP + L-Lactaldehyde | cytosol | 1.1.1.283 | EGBHEG_13255 or EGBHEG_14870 | -
(S)-lactaldehyde:NAD+ oxidoreductase | H2O + NAD + L-Lactaldehyde → 2 H+ + NADH + L-Lactate | cytosol | 1.2.1.21 | EGBHEG_04120 or EGBHEG_26430 or EGBHEG_26450 | -
(S)-Lactate:ferricytochrome-c 2-oxidoreductase | 2 Cytochrome c3+ + L-Lactate → 2 H+ + Pyruvate + 2 Cytochrome c2+ | cytosol | 1.1.2.3 | EGBHEG_18880 | -
lactaldehyde:NADP+ oxidoreductase | NADP + D-Lactaldehyde ⇌ H+ + NADPH + 2-Oxopropanal | cytosol | 1.1.1.283 | EGBHEG_13255 or EGBHEG_14870 | -

Subsystem: methylglyoxal degradation V